filtered-Reactions.tbl (DriesClose/Validation-PaRMMoSaHN): 4-oxopentanoate degradation
Organism: an organism or community that the file does not name
28 reactions and 8 genes.

- CoA + 3-Oxoadipyl-CoA -> Acetyl-CoA + Succinyl-CoA in the cytosol. Succinyl-CoA:acetyl-CoA C-acyltransferase (EC 2.3.1.9, 2.3.1.16), encoded by NOEMGP_10645 or NOEMGP_14215 or NOEMGP_15040. KEGG R00829; MetaNetX MNXR94967.
- Acetyl-CoA + Propionyl-CoA <-> CoA + 2-Methylacetoacetyl-CoA in the cytosol. acetyl-CoA:propanoyl-CoA 2-C-acetyltransferase (EC 2.3.1.9, 2.3.1.16), encoded by NOEMGP_10645 or NOEMGP_14215 or NOEMGP_15040. KEGG R00927; MetaNetX MNXR95195.
- Acetyl-CoA + Butyryl-CoA <-> CoA + 3-Oxohexanoyl-CoA in the cytosol. butanoyl-CoA:acetyl-CoA C-butanoyltransferase (EC 2.3.1.9, 2.3.1.16), encoded by NOEMGP_10645 or NOEMGP_14215 or NOEMGP_15040. KEGG R01177; MetaNetX MNXR95196.
- H+ + NADPH + 3-Oxohexanoyl-CoA <-> NADP + (R)-Hydroxyhexanoyl-CoA in the cytosol. (3R)-3-Hydroxyacyl-CoA:NADP+ oxidoreductase (EC 1.1.1.36), encoded by NOEMGP_04060 or NOEMGP_14435.
- Acetyl-CoA + Octanoyl-CoA <-> CoA + 3-Oxodecanoyl-CoA in the cytosol. Octanoyl-CoA:acetyl-CoA C-acyltransferase (EC 2.3.1.9, 2.3.1.16), encoded by NOEMGP_10645 or NOEMGP_14215 or NOEMGP_15040. KEGG R03778; MetaNetX MNXR95198.
- H+ + NADPH + 3-Oxodecanoyl-CoA <-> NADP + (R)-Hydroxydecanoyl-CoA in the cytosol. (3R)-3-Hydroxyacyl-CoA:NADP+ oxidoreductase (EC 1.1.1.36), encoded by NOEMGP_04060 or NOEMGP_14435.
- Acetyl-CoA + Myristoyl-CoA <-> CoA + 3-Oxopalmitoyl-CoA in the cytosol. myristoyl-CoA:acetylCoA C-myristoyltransferase (EC 2.3.1.9, 2.3.1.16), encoded by NOEMGP_10645 or NOEMGP_14215 or NOEMGP_15040. KEGG R03991; MetaNetX MNXR95203.
- Acetyl-CoA + Decanoyl-CoA <-> CoA + 3-Oxododecanoyl-CoA in the cytosol. Decanoyl-CoA:acetyl-CoA C-acyltransferase (EC 2.3.1.9, 2.3.1.16), encoded by NOEMGP_10645 or NOEMGP_14215 or NOEMGP_15040. KEGG R04742; MetaNetX MNXR95200.
- H+ + NADPH + 3-Oxododecanoyl-CoA <-> NADP + (R)-3-Hydroxydodecanoyl-CoA in the cytosol. (R)-Hydroxyacyl-CoA:NADP oxidoreductase (EC 1.1.1.36), encoded by NOEMGP_04060 or NOEMGP_14435.
- Acetyl-CoA + Hexanoyl-CoA <-> CoA + 3-Oxooctanoyl-CoA in the cytosol. Hexanoyl-CoA:acetyl-CoA C-acyltransferase (EC 2.3.1.9, 2.3.1.16), encoded by NOEMGP_10645 or NOEMGP_14215 or NOEMGP_15040. KEGG R04747; MetaNetX MNXR109092.
- H+ + NADPH + 3-Oxooctanoyl-CoA <-> NADP + (R)-Hydroxyoctanoyl-CoA in the cytosol. (3R)-3-Hydroxyacyl-CoA:NADP+ oxidoreductase (EC 1.1.1.36), encoded by NOEMGP_04060 or NOEMGP_14435.
- CoA + Benzoyl acetyl-CoA <-> H+ + Acetyl-CoA + Benzoyl-CoA in the cytosol. rxn03796 (EC 2.3.1.9, 2.3.1.16), encoded by NOEMGP_10645 or NOEMGP_14215 or NOEMGP_15040. KEGG R05506; MetaNetX MNXR109642.
- Acetyl-CoA + Acyl-CoA <-> CoA + 3-Oxoacyl-CoA in the cytosol. Acyl-CoA:acetyl-CoA C-acyltransferase (EC 2.3.1.9, 2.3.1.16), encoded by NOEMGP_10645 or NOEMGP_14215 or NOEMGP_15040. KEGG R00391; MetaNetX MNXR100928.
- NADP + (R)-3-Hydroxyacyl-CoA <-> H+ + NADPH + 3-Oxoacyl-CoA in the cytosol. (3R)-3-Hydroxyacyl-CoA:NADP+ oxidoreductase (EC 1.1.1.36), encoded by NOEMGP_04060 or NOEMGP_14435. KEGG R01779; MetaNetX MNXR107165.
- Acetyl-CoA + Lauroyl-CoA <-> CoA + 3-Oxotetradecanoyl-CoA in the cytosol. Lauroyl-CoA:acetyl-CoA C-acyltransferase (EC 2.3.1.9, 2.3.1.16), encoded by NOEMGP_10645 or NOEMGP_14215 or NOEMGP_15040. KEGG R03858; MetaNetX MNXR95201.
- H+ + NADPH + 3-Oxotetradecanoyl-CoA <-> NADP + (R)-3-hydroxytetradecanoyl-coa in the cytosol. (3R)-3-Hydroxyacyl-CoA:NADP+ oxidoreductase (EC 1.1.1.36), encoded by NOEMGP_04060 or NOEMGP_14435.
- Acetyl-CoA + OPC6-CoA <-> CoA + 3-Oxo-OPC8-CoA in the cytosol. rxn07681 (EC 2.3.1.9, 2.3.1.16), encoded by NOEMGP_10645 or NOEMGP_14215 or NOEMGP_15040. KEGG R07891; MetaNetX MNXR111474.
- Acetyl-CoA + OPC4-CoA <-> CoA + 3-Oxo-OPC6-CoA in the cytosol. rxn07685 (EC 2.3.1.9, 2.3.1.16), encoded by NOEMGP_10645 or NOEMGP_14215 or NOEMGP_15040. KEGG R07895; MetaNetX MNXR111478.
- Acetyl-CoA + (+)-7-Isojasmonic acid CoA <-> CoA + 3-Oxo-OPC4-CoA in the cytosol. rxn07689 (EC 2.3.1.9, 2.3.1.16), encoded by NOEMGP_10645 or NOEMGP_14215 or NOEMGP_15040. KEGG R07899; MetaNetX MNXR111482.
- Acetyl-CoA + (4Z,7Z,10Z,13Z,16Z,19Z)-Docosahexaenoyl-CoA <-> CoA + (6Z,9Z,12Z,15Z,18Z,21Z)-3-Oxotetracosahexa-6,9,12,15,18,21-enoyl-CoA in the cytosol. rxn07727 (EC 2.3.1.9, 2.3.1.16), encoded by NOEMGP_10645 or NOEMGP_14215 or NOEMGP_15040. KEGG R07937; MetaNetX MNXR111520.
- Acetyl-CoA + (4Z,7Z,10Z,13Z,16Z)-Docosapentaenoyl-CoA <-> CoA + (6Z,9Z,12Z,15Z,18Z)-3-Oxotetracosapenta-6,9,12,15,18-enoyl-CoA in the cytosol. rxn07743 (EC 2.3.1.9, 2.3.1.16), encoded by NOEMGP_10645 or NOEMGP_14215 or NOEMGP_15040. KEGG R07953; MetaNetX MNXR111536.
- CoA + 7-Methyl-3-oxo-6-octenoyl-CoA <-> Acetyl-CoA + 5-Methylhex-4-enoyl-CoA in the cytosol. 7-methyl-3-oxo-6-octenoyl-CoA:acetyl-CoA C-acyltransferase (EC 2.3.1.9, 2.3.1.16), encoded by NOEMGP_10645 or NOEMGP_14215 or NOEMGP_15040. KEGG R08091; MetaNetX MNXR111670.
- CoA + 5-Methyl-3-oxo-4-hexenoyl-CoA <-> H+ + Acetyl-CoA + Dimethylacryloyl-CoA in the cytosol. 3-methylcrotonyl-CoA:acetyl-CoA C-acyltransferase (EC 2.3.1.9, 2.3.1.16), encoded by NOEMGP_10645 or NOEMGP_14215 or NOEMGP_15040. KEGG R08095; MetaNetX MNXR111674.
- CoA + 3alpha,7alpha-Dihydroxy-5beta-24-oxocholestanoyl-CoA -> Propionyl-CoA + Chenodeoxyglycocholoyl-CoA in the cytosol. acetyl-CoA C-acyltransferase, putative / 3-ketoacyl-CoA thiolase, putative (EC 2.3.1.9, 2.3.1.16), encoded by NOEMGP_10645 or NOEMGP_14215 or NOEMGP_15040.
- CoA + 3-Oxostearoyl-CoA -> H+ + Acetyl-CoA + Palmitoyl-CoA in the cytosol. 3-ketoacyl-CoA thiolase (EC 2.3.1.9, 2.3.1.16), encoded by NOEMGP_10645 or NOEMGP_14215 or NOEMGP_15040.
- NAD + M_3_Hydroxybutyryl_CoA <-> 2 H+ + NADH + Acetoacetyl-CoA in the cytosol. 3_Hydroxybutyryl_CoA_reductase (EC 1.1.1.36), encoded by NOEMGP_04060 or NOEMGP_14435.
- H+ + NADPH + Acetoacetyl-CoA -> NADP + (R)-3-Hydroxybutanoyl-CoA in the cytosol. (R)-3-Hydroxybutanoyl-CoA:NADP+ oxidoreductase (EC 1.1.1.36), encoded by NOEMGP_04060 or NOEMGP_14435. KEGG R01977; MetaNetX MNXR107256.
- 2 H+ + NADPH + Acetoacetyl-CoA -> NADP + 3-Hydroxybutanoyl-CoA in the cytosol. (S)-3-Hydroxybutanoyl-CoA:NADP+ oxidoreductase (EC 1.1.1.157), encoded by NOEMGP_04060 or NOEMGP_10635 or NOEMGP_14205 or NOEMGP_14435 or NOEMGP_15045. KEGG R05576; MetaNetX MNXR109694.

Genes: NOEMGP_10645, NOEMGP_14215, NOEMGP_15040, NOEMGP_04060, NOEMGP_14435, NOEMGP_10635, NOEMGP_14205, NOEMGP_15045